One subsystem of model_spneumoniaeR6 (BioSystemsUM/biomeneco), a genome-scale metabolic model of an organism or community that the file does not name: 37 reactions and 8 genes.

reaction | equation | compartment | EC | gene rule | PMID
(R)-3-Hydroxydodecanoyl-[acp]<=>trans-Dodec-2-enoyl-[acp]+H2O | (R)-3-Hydroxydodecanoyl-[acp] <=> H2O + trans-Dodec-2-enoyl-[acp] | inlasmic | 2.3.1.85, 2.3.1.86, 4.2.1.59 | fabZ [spr0384] | -
Dodecanoyl-[acyl-carrierprotein]+NAD+<=>trans-Dodec-2-enoyl-[acp]+NADH+H+ | Dodecanoyl-[acyl-carrier protein] + NAD+ <=> NADH + H+ + trans-Dodec-2-enoyl-[acp] | inlasmic | 1.3.1.9, 2.3.1.86 | fabK [spr0379] | -
(3R)-3-Hydroxyoctanoyl-[acyl-carrierprotein]+NADP+<=>3-Oxooctanoyl-[acp]+NADPH+H+ | (3R)-3-Hydroxyoctanoyl-[acyl-carrier protein] + NADP+ <=> 3-Oxooctanoyl-[acp] + H+ + NADPH | inlasmic | 1.1.1.100, 2.3.1.85, 2.3.1.86 | fabG [spr0381] or fabG [spr0701] or spr0710 | -
(3R)-3-Hydroxypalmitoyl-[acyl-carrierprotein]+NADP+<=>3-Oxohexadecanoyl-[acp]+NADPH+H+ | (3R)-3-Hydroxypalmitoyl-[acyl-carrier protein] + NADP+ <=> 3-Oxohexadecanoyl-[acp] + H+ + NADPH | inlasmic | 1.1.1.100, 2.3.1.85, 2.3.1.86 | fabG [spr0701] or spr0710 or fabG [spr0381] | -
(R)-3-Hydroxyhexanoyl-[acp]+NADP+<=>3-Oxohexanoyl-[acp]+NADPH+H+ | NADP+ + (R)-3-Hydroxyhexanoyl-[acp] <=> 3-Oxohexanoyl-[acp] + H+ + NADPH | inlasmic | 1.1.1.100, 2.3.1.85, 2.3.1.86 | spr0710 or fabG [spr0701] or fabG [spr0381] | -
Tetradecanoyl-[acp]+NAD+<=>trans-Tetradec-2-enoyl-[acp]+NADH+H+ | Tetradecanoyl-[acp] + NAD+ <=> NADH + H+ + trans-Tetradec-2-enoyl-[acp] | inlasmic | 1.3.1.9, 2.3.1.86 | fabK [spr0379] | -
(3R)-3-Hydroxytetradecanoyl-[acyl-carrierprotein]<=>trans-Tetradec-2-enoyl-[acp]+H2O | (3R)-3-Hydroxytetradecanoyl-[acyl-carrier protein] <=> H2O + trans-Tetradec-2-enoyl-[acp] | inlasmic | 2.3.1.85, 2.3.1.86, 4.2.1.59 | fabZ [spr0384] | -
Hexadecanoyl-[acp]+NAD+<=>trans-Hexadec-2-enoyl-[acp]+NADH+H+ | Hexadecanoyl-[acp] + NAD+ <=> NADH + H+ + trans-Hexadec-2-enoyl-[acp] | inlasmic | 1.3.1.9, 2.3.1.86 | fabK [spr0379] | -
(3R)-3-Hydroxypalmitoyl-[acyl-carrierprotein]<=>trans-Hexadec-2-enoyl-[acp]+H2O | (3R)-3-Hydroxypalmitoyl-[acyl-carrier protein] <=> H2O + trans-Hexadec-2-enoyl-[acp] | inlasmic | 2.3.1.85, 2.3.1.86, 4.2.1.59 | fabZ [spr0384] | -
Decanoyl-[acp]+NAD+<=>trans-Dec-2-enoyl-[acp]+NADH+H+ | Decanoyl-[acp] + NAD+ <=> NADH + H+ + trans-Dec-2-enoyl-[acp] | inlasmic | 1.3.1.9, 2.3.1.86 | fabK [spr0379] | -
(3R)-3-Hydroxydecanoyl-[acyl-carrierprotein]<=>trans-Dec-2-enoyl-[acp]+H2O | (3R)-3-Hydroxydecanoyl-[acyl-carrier protein] <=> H2O + trans-Dec-2-enoyl-[acp] | inlasmic | 2.3.1.85, 2.3.1.86, 4.2.1.59 | fabZ [spr0384] | -
(3R)-3-Hydroxyoctanoyl-[acyl-carrierprotein]<=>trans-Oct-2-enoyl-[acp]+H2O | (3R)-3-Hydroxyoctanoyl-[acyl-carrier protein] <=> H2O + trans-Oct-2-enoyl-[acp] | inlasmic | 2.3.1.85, 2.3.1.86, 4.2.1.59 | fabZ [spr0384] | -
Octanoyl-[acp]+NAD+<=>trans-Oct-2-enoyl-[acp]+NADH+H+ | Octanoyl-[acp] + NAD+ <=> NADH + H+ + trans-Oct-2-enoyl-[acp] | inlasmic | 1.3.1.9, 2.3.1.86 | fabK [spr0379] | -
Butyryl-[acp]+NAD+<=>But-2-enoyl-[acyl-carrierprotein]+NADH+H+ | Butyryl-[acp] + NAD+ <=> NADH + H+ + But-2-enoyl-[acyl-carrier protein] | inlasmic | 1.3.1.9, 2.3.1.86 | fabK [spr0379] | -
(3R)-3-Hydroxybutanoyl-[acyl-carrierprotein]<=>But-2-enoyl-[acyl-carrierprotein]+H2O | (3R)-3-Hydroxybutanoyl-[acyl-carrier protein] <=> H2O + But-2-enoyl-[acyl-carrier protein] | inlasmic | 4.2.1.59 | fabZ [spr0384] | -
(3R)-3-Hydroxydecanoyl-[acyl-carrierprotein]+NADP+<=>3-Oxodecanoyl-[acp]+NADPH+H+ | NADP+ + (3R)-3-Hydroxydecanoyl-[acyl-carrier protein] <=> H+ + NADPH + 3-Oxodecanoyl-[acp] | inlasmic | 1.1.1.100, 2.3.1.85, 2.3.1.86 | spr0710 or fabG [spr0701] or fabG [spr0381] | -
(R)-3-Hydroxydodecanoyl-[acp]+NADP+<=>3-Oxododecanoyl-[acp]+NADPH+H+ | NADP+ + (R)-3-Hydroxydodecanoyl-[acp] <=> H+ + 3-Oxododecanoyl-[acp] + NADPH | inlasmic | 1.1.1.100, 2.3.1.85, 2.3.1.86 | fabG [spr0701] or spr0710 or fabG [spr0381] | -
Hexanoyl-[acp]+NAD+<=>trans-Hex-2-enoyl-[acp]+NADH+H+ | Hexanoyl-[acp] + NAD+ <=> NADH + H+ + trans-Hex-2-enoyl-[acp] | inlasmic | 1.3.1.9, 2.3.1.86 | fabK [spr0379] | -
(R)-3-Hydroxyhexanoyl-[acp]<=>trans-Hex-2-enoyl-[acp]+H2O | (R)-3-Hydroxyhexanoyl-[acp] <=> H2O + trans-Hex-2-enoyl-[acp] | inlasmic | 2.3.1.85, 2.3.1.86, 4.2.1.59 | fabZ [spr0384] | -
(3R)-3-Hydroxytetradecanoyl-[acyl-carrierprotein]+NADP+<=>3-Oxotetradecanoyl-[acp]+NADPH+H+ | NADP+ + (3R)-3-Hydroxytetradecanoyl-[acyl-carrier protein] <=> H+ + 3-Oxotetradecanoyl-[acp] + NADPH | inlasmic | 1.1.1.100, 2.3.1.85, 2.3.1.86 | spr0710 or fabG [spr0381] or fabG [spr0701] | -
(3R)-3-Hydroxybutanoyl-[acyl-carrierprotein]+NADP+<=>Acetoacetyl-[acp]+NADPH+H+ | NADP+ + (3R)-3-Hydroxybutanoyl-[acyl-carrier protein] <=> H+ + Acetoacetyl-[acp] + NADPH | inlasmic | 1.1.1.100, 2.3.1.85, 2.3.1.86 | fabG [spr0701] | -
Hexadecanoyl-[acp]+H2O=>Acyl-carrierprotein+Hexadecanoicacid | H2O + Hexadecanoyl-[acp] => Acyl-carrier protein + Hexadecanoic acid | inlasmic | 2.3.1.85, 3.1.2.14 | spr1265 | -
Acetyl-CoA+Acyl-carrierprotein=>CoA+Acetyl-[acyl-carrierprotein] | Acetyl-CoA + Acyl-carrier protein => Acetyl-[acyl-carrier protein] + CoA | inlasmic | 2.3.1.180, 2.3.1.85, 2.3.1.86 | fabH [spr0377] | -
Acetyl-[acyl-carrierprotein]+Malonyl-[acyl-carrierprotein]=>Acetoacetyl-[acp]+CO2+Acyl-carrierprotein | Acetyl-[acyl-carrier protein] + Malonyl-[acyl-carrier protein] => Acyl-carrier protein + Acetoacetyl-[acp] + CO2 | inlasmic | 2.3.1.179, 2.3.1.180, 2.3.1.41, 2.3.1.85, 2.3.1.86 | fabH [spr0377] | -
Malonyl-CoA+Acyl-carrierprotein=>CoA+Malonyl-[acyl-carrierprotein] | Acyl-carrier protein + Malonyl-CoA => CoA + Malonyl-[acyl-carrier protein] | inlasmic | 2.3.1.39, 2.3.1.85, 2.3.1.86 | fabD [spr0380] | -
Decanoyl-[acp]+Malonyl-[acyl-carrierprotein]=>3-Oxododecanoyl-[acp]+CO2+Acyl-carrierprotein | Malonyl-[acyl-carrier protein] + Decanoyl-[acp] => Acyl-carrier protein + 3-Oxododecanoyl-[acp] + CO2 | inlasmic | 2.3.1.179, 2.3.1.180, 2.3.1.41, 2.3.1.85, 2.3.1.86 | fabH [spr0377] or fabF [spr0382] | -
Hexanoyl-[acp]+Malonyl-[acyl-carrierprotein]=>3-Oxooctanoyl-[acp]+CO2+Acyl-carrierprotein | Hexanoyl-[acp] + Malonyl-[acyl-carrier protein] => 3-Oxooctanoyl-[acp] + Acyl-carrier protein + CO2 | inlasmic | 2.3.1.179, 2.3.1.180, 2.3.1.41, 2.3.1.85, 2.3.1.86 | fabF [spr0382] or fabH [spr0377] | -
Tetradecanoyl-[acp]+Malonyl-[acyl-carrierprotein]=>3-Oxohexadecanoyl-[acp]+CO2+Acyl-carrierprotein | Tetradecanoyl-[acp] + Malonyl-[acyl-carrier protein] => 3-Oxohexadecanoyl-[acp] + Acyl-carrier protein + CO2 | inlasmic | 2.3.1.179, 2.3.1.180, 2.3.1.41, 2.3.1.85, 2.3.1.86 | fabH [spr0377] or fabF [spr0382] | -
Octanoyl-[acp]+Malonyl-[acyl-carrierprotein]=>3-Oxodecanoyl-[acp]+CO2+Acyl-carrierprotein | Octanoyl-[acp] + Malonyl-[acyl-carrier protein] => Acyl-carrier protein + CO2 + 3-Oxodecanoyl-[acp] | inlasmic | 2.3.1.179, 2.3.1.180, 2.3.1.41, 2.3.1.85, 2.3.1.86 | fabH [spr0377] or fabF [spr0382] | -
Butyryl-[acp]+Malonyl-[acyl-carrierprotein]=>3-Oxohexanoyl-[acp]+CO2+Acyl-carrierprotein | Malonyl-[acyl-carrier protein] + Butyryl-[acp] => 3-Oxohexanoyl-[acp] + Acyl-carrier protein + CO2 | inlasmic | 2.3.1.179, 2.3.1.180, 2.3.1.41, 2.3.1.85, 2.3.1.86 | fabH [spr0377] or fabF [spr0382] | -
Hexadecanoyl-[acp]+Malonyl-[acyl-carrierprotein]=>3-Oxostearoyl-[acp]+Acyl-carrierprotein+CO2 | Hexadecanoyl-[acp] + Malonyl-[acyl-carrier protein] => Acyl-carrier protein + CO2 + 3-Oxostearoyl-[acp] | inlasmic | 2.3.1.179, 2.3.1.199, 2.3.1.41 | fabF [spr0382] | -
3-Oxostearoyl-[acp]+NADPH+H+<=>3-Hydroxyoctadecanoyl-[acp]+NADP+ | H+ + NADPH + 3-Oxostearoyl-[acp] <=> NADP+ + 3-Hydroxyoctadecanoyl-[acp] | inlasmic | 1.1.1.100 | spr0710 or fabG [spr0381] or fabG [spr0701] | -
3-Hydroxyoctadecanoyl-[acp]<=>(2E)-Octadecenoyl-[acp]+H2O | 3-Hydroxyoctadecanoyl-[acp] <=> H2O + (2E)-Octadecenoyl-[acp] | inlasmic | 4.2.1.134 | - | -
(2E)-Octadecenoyl-[acp]+NADH+H+<=>Octadecanoyl-[acyl-carrierprotein]+NAD+ | NADH + (2E)-Octadecenoyl-[acp] + H+ <=> Octadecanoyl-[acyl-carrier protein] + NAD+ | inlasmic | 1.3.1.93 | - | -
Tetradecanoyl-[acp]+H2O=>Acyl-carrierprotein+Tetradecanoicacid | H2O + Tetradecanoyl-[acp] => Acyl-carrier protein + Tetradecanoic acid | inlasmic | 3.1.2.14 | spr1265 | -
Dodecanoyl-[acyl-carrierprotein]+H2O=>Acyl-carrierprotein+Dodecanoicacid | H2O + Dodecanoyl-[acyl-carrier protein] => Acyl-carrier protein + Dodecanoic acid | inlasmic | 3.1.2.14, 3.1.2.21 | spr1265 | -
1Acyl-ACP+500H20=>1Fattyacid+500ACP | H2O + Acyl-[acyl-carrier protein] => Acyl-carrier protein + Fatty acid | inlasmic | - | - | -

Genes: fabZ, fabG, spr0710, fabK, fabH, fabF, spr1265, fabD

Subsystem: Fatty acid biosynthesis